One subsystem of AGORA2 Clostridioides difficile 70 100 2010, a genome-scale metabolic model of Clostridioides difficile 70 100 2010, version 2.01: 15 reactions and 26 genes.

reaction | equation | compartment | EC | gene rule | PMID
5aizc decarboxylase | 5-amino-1-(5-phospho-D-ribosyl)imidazole-4-carboxylate + H+ -> 5-amino-1-(5-phospho-D-ribosyl)imidazole + CO2 | cytosol | 4.1.1.21 | (unknown gene and HMPREF9945_RS11880) or HMPREF9945_RS11880 | -
5-Hydroxyisourate amidohydrolase | 5-Hydroxyisourate + H2O <-> 5-Hydroxy-2-oxo-4-ureido-2,5-dihydro-1H-imidazole-5-carboxylate + H+ | cytosol | - | KNZ77_RS07485 or WP_003435723.1 or HMPREF9945_RS10310 | -
2-oxo-4-hydroxy-4-carboxy-5-ureidoimidazoline decarboxylase | 5-Hydroxy-2-oxo-4-ureido-2,5-dihydro-1H-imidazole-5-carboxylate + H+ -> Allantoin + CO2 | cytosol | 4.1.1.97 | aspD | -
Adenosine Deaminase | Adenosine + H2O + H+ -> Inosine + Ammonium | cytosol | 3.5.4.4 | HMPREF9945_RS04250 or add | -
Purine-Nucleoside Phosphorylase (Inosine) | Inosine + phosphate <-> Hypoxanthine + alpha-D-Ribose 1-phosphate | cytosol | 2.4.2.1, 2.4.2.15 | HMPREF9945_RS07015 or WP_003438160.1 or nadC | -
Purine-Nucleoside Phosphorylase (Deoxyinosine) | Deoxyinosine + phosphate <-> 2-Deoxy-D-ribose 1-phosphate + Hypoxanthine | cytosol | 2.4.2.1, 2.4.2.4 | HMPREF9945_RS07015 or WP_003438160.1 | -
Purine-Nucleoside Phosphorylase (Deoxyadenosine) | 2-deoxyadenosine + phosphate <-> 2-Deoxy-D-ribose 1-phosphate + Adenine | cytosol | 2.4.2.1 | HMPREF9945_RS07015 or WP_003438160.1 | -
Purine-Nucleoside Phosphorylase (Deoxyguanosine) | Deoxyguanosine + phosphate <-> 2-Deoxy-D-ribose 1-phosphate + Guanine | cytosol | 2.4.2.1, 2.4.2.4 | HMPREF9945_RS07015 or WP_003438160.1 | -
Guanine Deaminase | Guanine + H2O + H+ -> Ammonium + Xanthine | cytosol | 3.5.4.3 | (HMPREF9945_RS16510 or HMPREF9945_RS16015 or HMPREF9945_RS03805) or (HMPREF9945_RS04250 or add) | -
xanthine phosphoribosyltransferase | 5-Phospho-alpha-D-ribose 1-diphosphate + Xanthine -> Diphosphate + Xanthosine 5-phosphate | cytosol | 2.4.2.22, 2.4.2.8 | (HMPREF9945_RS13055 or HMPREF9945_RS00150) or (KNZ77_RS11435 or HMPREF9945_RS01980) | -
Xanthine:NAD+ Oxidoreductase | H2O + NAD+ + Xanthine -> H+ + NADH + Urate | cytosol | 1.17.1.4 | (HMPREF9945_RS14685 or HMPREF9945_RS16025) and (HMPREF9945_RS16720 or HMPREF9945_RS16530 or HMPREF9945_RS16020) and (HMPREF9945_RS16530 or HMPREF9945_RS16715) | -
Urate-3-ribonucleoside:orthophosphate D-ribosyltransferase | phosphate + Urate-3-ribonucleoside <-> alpha-D-Ribose 1-phosphate + Urate | cytosol | - | KNZ77_RS05990 or HMPREF9945_RS07010 | -
Purine nucleoside:orthophosphate ribosyltransferase | Nebularine + phosphate <-> Purine + alpha-D-Ribose 1-phosphate | cytosol | - | WP_003438160.1 | -
Purine-Nucleoside Phosphorylase (Guanosine) | Guanosine + phosphate <-> Guanine + alpha-D-Ribose 1-phosphate | cytosol | 2.4.2.1, 2.4.2.15 | HMPREF9945_RS07015 or WP_003438160.1 or nadC | -
5-Nucleotidase (IMP) | H2O + IMP -> Inosine + phosphate | cytosol | 3.1.3.5, 3.1.3.99 | HMPREF9945_RS00925 | -

Genes: HMPREF9945_RS11880, KNZ77_RS07485, WP_003435723.1, HMPREF9945_RS10310, HMPREF9945_RS04250, add, aspD, HMPREF9945_RS16510, HMPREF9945_RS16015, HMPREF9945_RS03805, HMPREF9945_RS00925, WP_003438160.1, HMPREF9945_RS07015, nadC, KNZ77_RS05990, HMPREF9945_RS07010, HMPREF9945_RS13055, HMPREF9945_RS00150, KNZ77_RS11435, HMPREF9945_RS01980, HMPREF9945_RS14685, HMPREF9945_RS16025, HMPREF9945_RS16720, HMPREF9945_RS16530, HMPREF9945_RS16020, HMPREF9945_RS16715

Subsystem: Purine catabolism